1238993.3 (emmamglass/Bacterial_Pathogens_GENRE_Database): One carbon pool by folate
Organism: Mycoplasmoides pneumoniae M129-B7
10 reactions and 6 genes.
The model file names no subsystems; reactions are grouped by the subsystem or pathway that their identifiers have in BiGG, VMH, KEGG or MetaCyc, so a group may be only a fragment of its pathway.
Gene identifiers with a prefix, such as thef:E1B22_08265, appear to be sequence matches in KEGG and can belong to other species.

1. 10-Formyltetrahydrofolate:L-methionyl-tRNA N-formyltransferase, EC 2.1.2.9
   10-Formyltetrahydrofolate + L-Methionyl-tRNA <=> Tetrahydrofolate + N-Formylmethionyl-tRNA + H+  (cytosol)
   Genes: thef:E1B22_08265 or mpn:MPN543

2. 5,6,7,8-Tetrahydrofolate:Nadp+ Oxidoreductase, EC 1.5.1.3
   Folate + 2 NADPH + 2 H+ <=> 2 NADP + Tetrahydrofolate  (cytosol)
   Genes: miw:EER00_00670 or mpn:MPN321

3. 5,6,7,8-tetrahydrofolate:NADP+ oxidoreductase, EC 1.5.1.3
   NADP + Tetrahydrofolate <=> NADPH + H+ + Dihydrofolate  (cytosol)
   Genes: miw:EER00_00670 or mpn:MPN321

4. Dihydrofolate:NAD+ oxidoreductase, EC 1.5.1.3
   NAD + Dihydrofolate <=> NADH + H+ + Folate  (cytosol)
   Genes: miw:EER00_00670 or mpn:MPN321

5. 5,6,7,8-Tetrahydrofolate:NAD+ oxidoreductase, EC 1.5.1.3
   2 NAD + Tetrahydrofolate <=> 2 NADH + 2 H+ + Folate  (cytosol)
   Genes: miw:EER00_00670 or mpn:MPN321

6. Dihydrofolate:NADP+ oxidoreductase, EC 1.5.1.3
   NADP + Dihydrofolate <=> NADPH + H+ + Folate  (cytosol)
   Genes: miw:EER00_00670 or mpn:MPN321

7. 5,6,7,8-Tetrahydrofolate:NAD+ oxidoreductase, EC 1.5.1.3
   NADH + H+ + Dihydrofolate <=> NAD + Tetrahydrofolate  (cytosol)
   Genes: miw:EER00_00670 or mpn:MPN321

8. Methenyltetrahydrofolate Cyclohydrolase, EC 3.5.4.9
   H+ + 10-Formyltetrahydrofolate <=> 5-10-Methenyltetrahydrofolate + H2O  (cytosol)
   Genes: mpn:MPN017

9. Methylenetetrahydrofolate Dehydrogenase (Nadp+), EC 1.5.1.5
   NADPH + 5-10-Methenyltetrahydrofolate <=> NADP + 5-10-Methylenetetrahydrofolate  (cytosol)
   Genes: mpn:MPN017

10. 5-Formyltetrahydrofolate Cyclo-Ligase, EC 6.3.3.2
   ATP + 5-Formyltetrahydrofolate => ADP + Phosphate + 5-10-Methenyltetrahydrofolate  (cytosol)
   Genes: mpn:MPN348